Streptomycin biosynthesis in Bacteroides gallinarum (metagenomic species pangenome msp_0520c)
Subsystem of Gut microbiome atlas model msp_0520c, a genome-scale metabolic model of Bacteroides gallinarum (metagenomic species pangenome msp_0520c). It holds 8 reactions.
The model file names no subsystems; reactions are grouped by the subsystem or pathway that their identifiers have in BiGG, VMH, KEGG or MetaCyc, so a group may be only a fragment of its pathway.

reaction | equation | compartment | EC | gene rule | PMID
rxn00216: ATP:D-glucose 6-phosphotransferase | ATP + D-Glucose → ADP + D-glucose-6-phosphate | cytosol | 2.7.1.1, 2.7.1.2 | - | -
rxn05072: 1D-myo-inositol-3-phosphate lyase (isomerizing) | D-glucose-6-phosphate ⇌ Inositol 3-phosphate | cytosol | 5.5.1.4 | - | -
rxn00883: 1D-myo-Inositol 3-phosphate phosphahydrolase | H2O + Inositol 3-phosphate → Phosphate + H+ + L-Inositol | cytosol | 3.1.3.25 | - | -
rxn00879: myo-Inositol:NAD+ 2-oxidoreductase | NADH + H+ + 2-Inosose → NAD + L-Inositol | cytosol | 1.1.1.18 | - | -
rxn01675: dTTP:alpha-D-glucose-1-phosphate thymidylyltransferase | Glucose-1-phosphate + TTP ⇌ PPi + dTDPglucose | cytosol | 2.7.7.24, 2.7.7.33 | - | -
rxn01997: dTDPglucose 4,6-hydro-lyase | dTDPglucose → H2O + dTDP-4-oxo-6-deoxy-D-glucose | cytosol | 4.2.1.46 | - | -
rxn02000: dTDP-4-dehydro-6-deoxy-D-glucose 3,5-epimerase | dTDP-4-oxo-6-deoxy-D-glucose ⇌ dTDP-4-oxo-L-rhamnose | cytosol | 5.1.3.13 | - | -
rxn02003: dTDP-6-deoxy-L-mannose:NADP+ 4-oxidoreductase | NADPH + H+ + dTDP-4-oxo-L-rhamnose → NADP + dTDP-rhamnose | cytosol | 1.1.1.133 | - | -